Organism: Escherichia coli K-12 MG1655
Source: ECMDB

Reactions of these enzymes among the pathway's metabolites:
1. Dihydroxyacetone phosphate + Hydrogen Ion + NADPH => NADP + Glycerol 3-phosphate; enzyme: Glycerol-3-phosphate dehydrogenase [NAD(P)+] (gpsA)
2. DG(19:1(9Z)/18:1(9Z)/0:0) + Hydrogen Ion + Cytidine triphosphate => Pyrophosphate + CDP-DG(19:1(9Z)/18:1(9Z)); enzyme: Phosphatidate cytidylyltransferase (cdsA)
3. CDP-DG(19:1(9Z)/18:1(9Z)) + Glycerol 3-phosphate => Hydrogen Ion + Cytidine monophosphate + PGP(18:1(9Z)/18:1(9Z)); enzyme: CDP-diacylglycerol--glycerol-3-phosphate 3-phosphatidyltransferase (pgsA)
4. 2 PGP(14:0/18:1(9Z)) + Water => 2 PG(14:0/18:1(9Z)) + Phosphate; enzyme: Phosphatidylglycerophosphatase A (pgpA), Phosphatidylglycerophosphatase B (pgpB)
5. 2 PGP(18:1(9Z)/14:0(3-OH)) + Water => 2 PG(18:1(9Z)/14:0(3-OH)) + Phosphate; enzyme: Phosphatidylglycerophosphatase A (pgpA), Phosphatidylglycerophosphatase B (pgpB)

Proteins:
1-acyl-sn-glycerol-3-phosphate acyltransferase (plsC, b3018, P26647); Acyl carrier protein (acpP, b1094, P0A6A8); CDP-diacylglycerol--glycerol-3-phosphate 3-phosphatidyltransferase (pgsA, b1912, P0ABF8); CDP-diacylglycerol--serine O-phosphatidyltransferase (pssA, b2585, P23830); Cardiolipin synthase C (clsC, b1046, P75919); Glycerol-3-phosphate acyltransferase (plsB, b4041, P0A7A7); Glycerol-3-phosphate dehydrogenase [NAD(P)+] (gpsA, b3608, P0A6S7); Phosphatidate cytidylyltransferase (cdsA, b0175, P0ABG1); Phosphatidylglycerophosphatase A (pgpA, b0418, P18200); Phosphatidylglycerophosphatase B (pgpB, b1278, P0A924); Phosphatidylserine decarboxylase proenzyme (psd, b4160, P0A8K1)

Metabolites:
CDP-DG(19:1(9Z)/18:1(9Z)); CL(18:1(9Z)/19:0cycv8c/18:1(9Z)/14:0); Carbon dioxide; Coenzyme A; Cytidine monophosphate; Cytidine triphosphate; DG(19:1(9Z)/18:1(9Z)/0:0); Dihydroxyacetone phosphate; Ethanolamine; Glycerol 3-phosphate; Hydrogen ion; L-Serine; LPA(18:1(9Z)/0:0); NADP; NADPH; Octadecenoyl-CoA (N-C18:1CoA); PE(18:1(9Z)/19:iso); PG(14:0/18:1(9Z)); PG(18:1(9Z)/14:0(3-OH)); PGP(14:0/18:1(9Z)); PGP(18:1(9Z)/14:0(3-OH)); PGP(18:1(9Z)/18:1(9Z)); PS(18:1(9Z)/19:iso); PS(19:iso/18:1(9Z)); Phosphate; Pyrophosphate; Stearoyl-CoA; Water

Pathway: phospholipid biosynthesis (CL(18:1(9Z)/19:0cycv8c/18:1(9Z)/14:0)) (PW001244)